Phenylalanine metabolism in an organism or community that the file does not name
Subsystem of bin9_IDBA_re-assembly_contigs.fa_assembly.RAST.mdl (vicru93/Community-scale-metabolic-modelling-in-AD), a genome-scale metabolic model of an organism or community that the file does not name. It holds 3 reactions and 9 genes.
The model file names no subsystems; reactions are grouped by the subsystem or pathway that their identifiers have in BiGG, VMH, KEGG or MetaCyc, so a group may be only a fragment of its pathway.

reaction | equation | compartment | EC | gene rule | PMID
rxn00171_c0: acetaldehyde:NAD+ oxidoreductase (CoA-acetylating) | NAD + CoA + Acetaldehyde <-> NADH + Acetyl-CoA + H+ | cytosol | 1.2.1.10 | bin9_IDBA_re-assembly_contigs.fa_assembly.RAST.CDS.432 and bin9_IDBA_re-assembly_contigs.fa_assembly.RAST.CDS.1178_mRNA and bin9_IDBA_re-assembly_contigs.fa_assembly.RAST.CDS.1178 and bin9_IDBA_re-assembly_contigs.fa_assembly.RAST.CDS.432_mRNA | -
rxn04750_c0: (S)-3-hydroxyacyl-CoA:NAD+ oxidoreductase | NAD + 4 H+ + (3S)-3-Hydroxyadipyl-CoA <-> NADH + 3-Oxoadipyl-CoA | cytosol | 1.1.1.157, 1.1.1.35 | bin9_IDBA_re-assembly_contigs.fa_assembly.RAST.CDS.1226 | -
rxn00493_c0: L-Phenylalanine:2-oxoglutarate aminotransferase | 2-Oxoglutarate + L-Phenylalanine <-> L-Glutamate + Phenylpyruvate | cytosol | 2.6.1.9, 2.6.1.58, 2.6.1.57, 2.6.1.1, 2.6.1.5 | (bin9_IDBA_re-assembly_contigs.fa_assembly.RAST.CDS.1606 and bin9_IDBA_re-assembly_contigs.fa_assembly.RAST.CDS.1606_mRNA and bin9_IDBA_re-assembly_contigs.fa_assembly.RAST.CDS.1504 and bin9_IDBA_re-assembly_contigs.fa_assembly.RAST.CDS.1210) or bin9_IDBA_re-assembly_contigs.fa_assembly.RAST.CDS.1504 | -

Genes: bin9_IDBA_re-assembly_contigs.fa_assembly.RAST.CDS.432, bin9_IDBA_re-assembly_contigs.fa_assembly.RAST.CDS.1178_mRNA, bin9_IDBA_re-assembly_contigs.fa_assembly.RAST.CDS.1178, bin9_IDBA_re-assembly_contigs.fa_assembly.RAST.CDS.432_mRNA, bin9_IDBA_re-assembly_contigs.fa_assembly.RAST.CDS.1226, bin9_IDBA_re-assembly_contigs.fa_assembly.RAST.CDS.1606, bin9_IDBA_re-assembly_contigs.fa_assembly.RAST.CDS.1606_mRNA, bin9_IDBA_re-assembly_contigs.fa_assembly.RAST.CDS.1504, bin9_IDBA_re-assembly_contigs.fa_assembly.RAST.CDS.1210